tarmodel (hongzhonglu/AlphaGEM): Sulfur metabolism
Organism: an organism or community that the file does not name
15 reactions and 15 genes.

- hydrogen cyanide + thiosulfate <=> 2 H+ + sulphite + thiocyanate in the mitochondrion. thiosulfate:cyanide sulfurtranserase (EC 2.8.1.1, 2.8.1.-), encoded by unknown gene. added after new annotation (PR #142) | MetaNetX ID curated (PR #220) | model.S(606,3687) curated (PR #222)
- H2O + NAD + hypotaurine => H+ + NADH + taurine in the cytosol. hypotaurine:NAD+ oxidoreductase (EC 1.8.1.3), no gene assigned. added after the Biolog update (PR #149); rhea:17385;cysteamine S-phosphate_P Source
- 2-oxoglutarate + oxygen + taurine => aminoacetaldehyde + CO2 + H+ + succinate + sulphite in the cytosol. taurine dioxygenase (EC 1.14.11.-), encoded by A0A1D8PTN9 or Q59TS7 or Q5AEB3 or A0A1D8PKA2 or A0A1D8PJC8. PMID 10482536.
- 2-oxoglutarate + oxygen + alkanesulfonate <=> aminoacetaldehyde + CO2 + succinate + sulphite in the cytosol. alkanesulfonate dioxygenase, encoded by A0A1D8PTN9 or Q59TS7 or Q5AEB3 or A0A1D8PKA2 or A0A1D8PJC8. Sulfur volatiles curation (PR #296)
- 4 H+ + 3 NADPH + sulphite => 3 H2O + hydrogen sulfide + 3 NADP(+) in the cytosol. sulfite reductase (NADPH2) (EC 1.8.1.2), encoded by A0A1D8PIF6 and A0A1D8PHL8. model.S(601,786) curated (PR #222)
- hydrogen sulfide + 2 oxygen => H+ + sulphate in the cytosol. Hydrogen sulfide oxidation, no gene assigned. added after the Biolog update (PR #149); general sulfur metabolism_S Source
- ATP + H+ + sulphate => 5'-adenylyl sulfate + diphosphate in the cytosol. sulfate adenylyltransferase (EC 2.7.7.4), encoded by Q9Y872. PMID 197388.
- 5'-adenylyl sulfate + ATP => 3'-phospho-5'-adenylyl sulfate + ADP + H+ in the cytosol. adenylyl-sulfate kinase (EC 2.7.1.25), encoded by Q5A500. PMID 1654509.
- 3'-phospho-5'-adenylyl sulfate + TRX1 => adenosine 3',5'-bismonophosphate + H+ + sulphite + TRX1 disulphide in the cytosol. phosphoadenylyl-sulfate reductase (thioredoxin) (EC 1.8.4.8), encoded by A0A1D8PU69 and Q5A0Z0. PMID 2203779. model.S(601,680) curated (PR #222)
- adenosine 3',5'-bismonophosphate + H2O => AMP + phosphate in the cytosol. 3',5'-bisphosphate nucleotidase (EC 3.1.3.7), encoded by Q59XQ1 or P0CY20. PMID 7809627.
- TRX1 + 3-mercaptopyruvate <=> hydrogen sulfide + pyruvate + TRX1 disulphide in the cytosol. 3-mercaptopyruvate sulfurtransferase (EC 2.8.1.2), encoded by A0A1D8PIJ8. Sulfur volatiles curation (PR #296)
- ADP + H+ + sulphate => 5'-adenylyl sulfate + phosphate in the cytosol. sulfate adenylyltransferase (ADP) (EC 2.7.7.5, 2.7.7.53), encoded by A0A1D8PQ57. PMID 2556364.
- H2O + trithionate <=> sulphate + thiosulfate in the cytosol. trithionate thiosulfohydrolase (EC 3.12.1.1), no gene assigned. Sulfur volatiles curation (PR #296)
- FMNH2 + oxygen + 2-hydroxyethane-1-sulfonate => FMN + glycolaldehyde + 2 H+ + H2O + sulphite in the cytosol. FMNH2-dependent alkanesulfonate monooxygenase (EC 1.14.14.5), no gene assigned. added after the Biolog update (PR #149); rhea:29715;2-hydroxyethane-1-sulfonate_S Source | model.S(601,3793) curated (PR #222)
- 2-oxoglutarate + L-cysteine <=> L-glutamate + 3-mercaptopyruvate in the cytosol. L-cysteine:2-oxoglutarate aminotransferase (EC 2.6.1.1), no gene assigned. Sulfur volatiles curation (PR #296)

Genes: Q59XQ1, P0CY20, Q5A500, A0A1D8PU69, Q5A0Z0, Q9Y872, A0A1D8PQ57, A0A1D8PIF6, A0A1D8PHL8, A0A1D8PTN9, Q59TS7, Q5AEB3, A0A1D8PKA2, A0A1D8PJC8, A0A1D8PIJ8